A KEGG organism pathway
Organism: Listeria monocytogenes J1-220 (serotype 4b) (Prokaryotes > Bacteria > Bacilli > Listeria)
The steps and any description are KEGG's general ones. This genome's genes are matched to them by orthology.
Only part of this genome's gene assignments is listed here.

Reaction sequence 1
1) ADP => dADP. dADP + Thioredoxin disulfide + H2O <=> Thioredoxin + ADP (R02017, EC 1.17.4.1). Catalysed by ribonucleoside-diphosphate reductase alpha chain: LM1816_07893; ribonucleoside-diphosphate reductase beta chain: LM1816_07888.
2) dADP <=> dATP. ATP + dADP <=> ADP + dATP (R01137, EC 2.7.4.6). Catalysed by nucleoside-diphosphate kinase: LM1816_11872.
3) New starting compound: GDP => dGDP. dGDP + Thioredoxin disulfide + H2O <=> GDP + Thioredoxin (R02019, EC 1.17.4.1). Catalysed by ribonucleoside-diphosphate reductase alpha chain: LM1816_07893; ribonucleoside-diphosphate reductase beta chain: LM1816_07888.
4) dGDP <=> dGTP. ATP + dGDP <=> ADP + dGTP (R01857, EC 2.7.4.6). Catalysed by nucleoside-diphosphate kinase: LM1816_11872.
5) New starting compound: CDP => dCDP. dCDP + Thioredoxin disulfide + H2O <=> Thioredoxin + CDP (R02024, EC 1.17.4.1). Catalysed by ribonucleoside-diphosphate reductase alpha chain: LM1816_07893; ribonucleoside-diphosphate reductase beta chain: LM1816_07888.
6) dCDP <=> dCTP. ATP + dCDP <=> ADP + dCTP (R02326, EC 2.7.4.6). Catalysed by nucleoside-diphosphate kinase: LM1816_11872.
7) New starting compound: UDP <=> dUDP. dUDP + Thioredoxin disulfide + H2O <=> Thioredoxin + UDP (R02018, EC 1.17.4.1). Catalysed by ribonucleoside-diphosphate reductase alpha chain: LM1816_07893; ribonucleoside-diphosphate reductase beta chain: LM1816_07888.
8) dUDP <=> dUTP. ATP + dUDP <=> ADP + dUTP (R02331, EC 2.7.4.6). Catalysed by nucleoside-diphosphate kinase: LM1816_11872.

Reaction sequence 2
1) UDP <=> dUDP. Reaction R02018 (LM1816_07893, LM1816_07888), as in step 7 of reaction sequence 1.
2) dUDP <=> dUTP. Reaction R02331 (LM1816_11872), as in step 8 of reaction sequence 1.
3) dUTP => dUMP. dUTP + H2O <=> dUMP + Diphosphate (R02100, EC 3.6.1.23). Catalysed by dUTP diphosphatase: LM1816_17575.
4) dUMP => dTMP. dUMP + 5,10-Methylenetetrahydrofolate <=> Dihydrofolate + dTMP (R02101, EC 2.1.1.45). Catalysed by thymidylate synthase: LM1816_11572.
5) dTMP => dTDP. ATP + dTMP <=> ADP + dTDP (R02094, EC 2.7.4.9). Catalysed by dTMP kinase: LM1816_02507.
6) dTDP <=> dTTP. ATP + dTDP <=> ADP + dTTP (R02093, EC 2.7.4.6). Catalysed by nucleoside-diphosphate kinase: LM1816_11872.

Reaction sequence 3
1) IMP => Xanthosine 5'-phosphate. IMP + NAD+ + H2O <=> Xanthosine 5'-phosphate + NADH + H+ (R01130, EC 1.1.1.205). Catalysed by IMP dehydrogenase: guaB (LM1816_02887), LM1816_16685.
2) Xanthosine 5'-phosphate => GMP. ATP + Xanthosine 5'-phosphate + Ammonia <=> AMP + Diphosphate + GMP (R01230, EC 6.3.5.2). Catalysed by GMP synthase (glutamine-hydrolysing): guaA (LM1816_14272). Alternatively: ATP + Xanthosine 5'-phosphate + L-Glutamine + H2O <=> AMP + Diphosphate + GMP + L-Glutamate (R01231, EC 6.3.5.2). Catalysed by GMP synthase (glutamine-hydrolysing): guaA.
3) GMP <=> GDP. ATP + GMP <=> ADP + GDP (R00332, EC 2.7.4.8). Catalysed by guanylate kinase: LM1816_11322.
4) GDP <=> GTP. ATP + GDP <=> ADP + GTP (R00330, EC 2.7.4.6). Catalysed by nucleoside-diphosphate kinase: LM1816_11872.

Reaction sequence 4
1) UMP <=> UDP. ATP + UMP <=> ADP + UDP (R00158, EC 2.7.4.22). Catalysed by uridylate kinase: LM1816_15222.
2) UDP <=> UTP. ATP + UDP <=> ADP + UTP (R00156, EC 2.7.4.6). Catalysed by nucleoside-diphosphate kinase: LM1816_11872.
3) UTP => CTP. ATP + UTP + Ammonia <=> ADP + Orthophosphate + CTP (R00571, EC 6.3.4.2). Catalysed by CTP synthase: LM1816_15942. Alternatively: ATP + UTP + L-Glutamine + H2O <=> ADP + Orthophosphate + CTP + L-Glutamate (R00573, EC 6.3.4.2). Catalysed by CTP synthase: LM1816_15942.
4) CTP <=> CDP. ATP + CDP <=> ADP + CTP (R00570, EC 2.7.4.6). Catalysed by nucleoside-diphosphate kinase: LM1816_11872.

Reaction sequence 5
1) IMP => N6-(1,2-Dicarboxyethyl)-AMP. GTP + IMP + L-Aspartate <=> GDP + Orthophosphate + N6-(1,2-Dicarboxyethyl)-AMP (R01135, EC 6.3.4.4). Catalysed by adenylosuccinate synthase: LM1816_03797.
2) N6-(1,2-Dicarboxyethyl)-AMP => AMP. N6-(1,2-Dicarboxyethyl)-AMP <=> Fumarate + AMP (R01083, EC 4.3.2.2). Catalysed by adenylosuccinate lyase: purB (LM1816_07467).
3) AMP <=> ADP. ATP + AMP <=> 2 ADP (R00127, EC 2.7.4.3). Catalysed by adenylate kinase: LM1816_02062.
4) ADP <=> ATP. ATP + NDP <=> ADP + Nucleoside triphosphate (R00331, EC 2.7.4.6). Catalysed by nucleoside-diphosphate kinase: LM1816_11872.

Reaction sequence 6 (genes listed for only part of it)
1) GMP => Guanosine. GMP + H2O <=> Guanosine + Orthophosphate (R01227, EC 3.1.3.5). Catalysed by 5'-nucleotidase: LM1816_16690.
2) Guanosine <=> Guanine. Guanosine + Orthophosphate <=> Guanine + alpha-D-Ribose 1-phosphate (R02147, EC 2.4.2.1). Catalysed by purine-nucleoside phosphorylase: LM1816_12012; purine-nucleoside phosphorylase: deoD (LM1816_11472).
3) Guanine => Xanthine. Reaction R01676.
4) Xanthine => Urate. Reaction R02103 or R02107.

Further reactions
  IMP => Inosine. IMP + H2O <=> Inosine + Orthophosphate (R01126, EC 3.1.3.5). Catalysed by 5'-nucleotidase: LM1816_16690.
  AMP => Adenosine. AMP + H2O <=> Adenosine + Orthophosphate (R00183, EC 3.1.3.5). Catalysed by 5'-nucleotidase: LM1816_16690.
  Inosine <=> Hypoxanthine. Inosine + Orthophosphate <=> Hypoxanthine + alpha-D-Ribose 1-phosphate (R01863, EC 2.4.2.1). Catalysed by purine-nucleoside phosphorylase: LM1816_12012; purine-nucleoside phosphorylase: deoD.
  Adenine <=> AMP. AMP + Diphosphate <=> Adenine + 5-Phospho-alpha-D-ribose 1-diphosphate (R00190, EC 2.4.2.7). Catalysed by adenine phosphoribosyltransferase: LM1816_06535.
  Adenine => Hypoxanthine. Adenine + H2O <=> Hypoxanthine + Ammonia (R01244, EC 3.5.4.2). Catalysed by adenine deaminase: ade (LM1816_07302).
  Hypoxanthine => IMP. IMP + Diphosphate <=> Hypoxanthine + 5-Phospho-alpha-D-ribose 1-diphosphate (R01132, EC 2.4.2.8). Catalysed by bifunctional protein TilS/HprT: LM1816_20210.
  dGTP => Deoxyguanosine. dGTP + H2O <=> Deoxyguanosine + Triphosphate (R01856, EC 3.1.5.1). Catalysed by dGTPase: LM1816_19740.
  dGMP => Deoxyguanosine. dGMP + H2O <=> Deoxyguanosine + Orthophosphate (R01968, EC 3.1.3.5). Catalysed by 5'-nucleotidase: LM1816_16690.
  Deoxyguanosine <=> Guanine. Deoxyguanosine + Orthophosphate <=> Guanine + 2-Deoxy-D-ribose 1-phosphate (R01969, EC 2.4.2.1). Catalysed by purine-nucleoside phosphorylase: LM1816_12012; purine-nucleoside phosphorylase: deoD.
  Guanine => GMP. GMP + Diphosphate <=> Guanine + 5-Phospho-alpha-D-ribose 1-diphosphate (R01229, EC 2.4.2.22, 2.4.2.8). Catalysed by xanthine phosphoribosyltransferase: LM1816_11627; bifunctional protein TilS/HprT: LM1816_20210.
  dGMP <=> dGDP. ATP + dGMP <=> ADP + dGDP (R02090, EC 2.7.4.8). Catalysed by guanylate kinase: LM1816_11322.
  Uracil => UMP. UMP + Diphosphate <=> Uracil + 5-Phospho-alpha-D-ribose 1-diphosphate (R00966, EC 2.4.2.9). Catalysed by uracil phosphoribosyltransferase: LM1816_15832; pyrimidine operon attenuation protein / uracil phosphoribosyltransferase: pyrR (LM1816_11392).
  UMP => Uridine. UMP + H2O <=> Uridine + Orthophosphate (R00963, EC 3.1.3.5). Catalysed by 5'-nucleotidase: LM1816_16690.
  Uridine => UMP. ATP + Uridine <=> ADP + UMP (R00964, EC 2.7.1.48). Catalysed by uridine kinase: LM1816_06390.
  Uridine => UMP. GTP + Uridine <=> GDP + UMP (R00968, EC 2.7.1.48). Catalysed by uridine kinase: LM1816_06390.
  Uridine <=> Uracil. Uridine + Orthophosphate <=> Uracil + alpha-D-Ribose 1-phosphate (R01876, EC 2.4.2.2). Catalysed by pyrimidine-nucleoside phosphorylase: LM1816_12192.
  CMP => Cytidine. CMP + H2O <=> Cytidine + Orthophosphate (R00511, EC 3.1.3.5). Catalysed by 5'-nucleotidase: LM1816_16690.
  Cytidine => CMP. ATP + Cytidine <=> ADP + CMP (R00513, EC 2.7.1.48). Catalysed by uridine kinase: LM1816_06390.
  CMP <=> CDP. ATP + CMP <=> ADP + CDP (R00512, EC 2.7.4.25). Catalysed by CMP/dCMP kinase: LM1816_11932.
  Cytidine => CMP. GTP + Cytidine <=> GDP + CMP (R00517, EC 2.7.1.48). Catalysed by uridine kinase: LM1816_06390.
  Cytidine => Uridine. Cytidine + H2O <=> Uridine + Ammonia (R01878, EC 3.5.4.5). Catalysed by cytidine deaminase: LM1816_06195.
  Cytidine <=> Cytosine. Cytidine + Orthophosphate <=> Cytosine + alpha-D-Ribose 1-phosphate (R02296, EC 2.4.2.2). Catalysed by pyrimidine-nucleoside phosphorylase: LM1816_12192.
  dCMP => dUMP. dCMP + H2O <=> dUMP + Ammonia (R01663, EC 3.5.4.12). Catalysed by dCMP deaminase: LM1816_06305.
  dUMP => dUDP. ATP + dUMP <=> ADP + dUDP (R02098, EC 2.7.4.9). Catalysed by dTMP kinase: LM1816_02507.
  dUMP => Deoxyuridine. dUMP + H2O <=> Deoxyuridine + Orthophosphate (R02102, EC 3.1.3.5). Catalysed by 5'-nucleotidase: LM1816_16690.
  Deoxyuridine => dUMP. ATP + Deoxyuridine <=> ADP + dUMP (R02099, EC 2.7.1.21). Catalysed by thymidine kinase: LM1816_15867.
  dCMP => Deoxycytidine. dCMP + H2O <=> Deoxycytidine + Orthophosphate (R01664, EC 3.1.3.5). Catalysed by 5'-nucleotidase: LM1816_16690.
  dCMP <=> dCDP. ATP + dCMP <=> ADP + dCDP (R01665, EC 2.7.4.25). Catalysed by CMP/dCMP kinase: LM1816_11932.
  Deoxycytidine => Deoxyuridine. Deoxycytidine + H2O <=> Deoxyuridine + Ammonia (R02485, EC 3.5.4.5). Catalysed by cytidine deaminase: LM1816_06195.
  dTMP => Thymidine. dTMP + H2O <=> Thymidine + Orthophosphate (R01569, EC 3.1.3.5). Catalysed by 5'-nucleotidase: LM1816_16690.
  Thymidine => dTMP. ATP + Thymidine <=> ADP + dTMP (R01567, EC 2.7.1.21). Catalysed by thymidine kinase: LM1816_15867.
  Thymidine <=> Thymine. Thymidine + Orthophosphate <=> Thymine + 2-Deoxy-D-ribose 1-phosphate (R01570, EC 2.4.2.2). Catalysed by pyrimidine-nucleoside phosphorylase: LM1816_12192.
  Adenosine <=> Adenine. Adenosine + Orthophosphate <=> Adenine + alpha-D-Ribose 1-phosphate (R01561, EC 2.4.2.1). Catalysed by purine-nucleoside phosphorylase: LM1816_12012; purine-nucleoside phosphorylase: deoD.
  Xanthine => Xanthosine 5'-phosphate. Xanthosine 5'-phosphate + Diphosphate <=> Xanthine + 5-Phospho-alpha-D-ribose 1-diphosphate (R02142, EC 2.4.2.22, 2.4.2.8). Catalysed by xanthine phosphoribosyltransferase: LM1816_11627; bifunctional protein TilS/HprT: LM1816_20210.
  Xanthosine 5'-phosphate => Xanthosine. Xanthosine 5'-phosphate + H2O <=> Xanthosine + Orthophosphate (R02719, EC 3.1.3.5). Catalysed by 5'-nucleotidase: LM1816_16690.
  Xanthosine <=> Xanthine. Xanthosine + Orthophosphate <=> Xanthine + alpha-D-Ribose 1-phosphate (R02297, EC 2.4.2.1). Catalysed by purine-nucleoside phosphorylase: LM1816_12012; purine-nucleoside phosphorylase: deoD.
  ATP => dATP. ATP + Formate <=> dATP + CO2 + H2O (R11634, EC 1.1.98.6). Catalysed by ribonucleoside-triphosphate reductase (formate): nrdD (LM1816_09135).
  GTP => dGTP. GTP + Formate <=> dGTP + CO2 + H2O (R11633, EC 1.1.98.6). Catalysed by ribonucleoside-triphosphate reductase (formate): nrdD.
  UTP => dUTP. UTP + Formate <=> dUTP + CO2 + H2O (R11635, EC 1.1.98.6). Catalysed by ribonucleoside-triphosphate reductase (formate): nrdD.
  CTP => dCTP. CTP + Formate <=> dCTP + CO2 + H2O (R11636, EC 1.1.98.6). Catalysed by ribonucleoside-triphosphate reductase (formate): nrdD.
  XTP => Xanthosine 5'-phosphate. XTP + H2O <=> Xanthosine 5'-phosphate + Diphosphate (R02720, EC 3.6.1.66). Catalysed by XTP/dITP diphosphohydrolase: LM1816_08648.
  dIDP <=> dITP. ATP + dIDP <=> ADP + dITP (R03530, EC 2.7.4.6). Catalysed by nucleoside-diphosphate kinase: LM1816_11872.
  dITP => 2'-Deoxyinosine 5'-phosphate. dITP + H2O <=> 2'-Deoxyinosine 5'-phosphate + Diphosphate (R03531, EC 3.6.1.66). Catalysed by XTP/dITP diphosphohydrolase: LM1816_08648.
  2'-Deoxyinosine 5'-phosphate => Deoxyinosine. 2'-Deoxyinosine 5'-phosphate + H2O <=> Deoxyinosine + Orthophosphate (R12958, EC 3.1.3.5). Catalysed by 5'-nucleotidase: LM1816_16690.
  Deoxyinosine <=> Hypoxanthine. Deoxyinosine + Orthophosphate <=> Hypoxanthine + 2-Deoxy-D-ribose 1-phosphate (R02748, EC 2.4.2.1). Catalysed by purine-nucleoside phosphorylase: LM1816_12012; purine-nucleoside phosphorylase: deoD.
  IDP <=> ITP. ATP + IDP <=> ADP + ITP (R00722, EC 2.7.4.6). Catalysed by nucleoside-diphosphate kinase: LM1816_11872.
  dAMP <=> dADP. ATP + dAMP <=> ADP + dADP (R01547, EC 2.7.4.3). Catalysed by adenylate kinase: LM1816_02062.
  dAMP => Deoxyadenosine. dAMP + H2O <=> Deoxyadenosine + Orthophosphate (R02088, EC 3.1.3.5). Catalysed by 5'-nucleotidase: LM1816_16690.
  Deoxyadenosine <=> Adenine. Deoxyadenosine + Orthophosphate <=> Adenine + 2-Deoxy-D-ribose 1-phosphate (R02557, EC 2.4.2.1). Catalysed by purine-nucleoside phosphorylase: LM1816_12012; purine-nucleoside phosphorylase: deoD.

The pathway described above: Nucleotide metabolism - Listeria monocytogenes J1-220 (serotype 4b)
KEGG pathway lmoz01232
Class: Pathway map

Modules complete in this genome
  Adenine ribonucleotide biosynthesis, IMP => ADP,ATP (M00049)
  Guanine ribonucleotide biosynthesis, IMP => GDP,GTP (M00050)
  Pyrimidine ribonucleotide biosynthesis, UMP => UDP/UTP,CDP/CTP (M00052)
  Deoxyribonucleotide biosynthesis, ADP/GDP/CDP/UDP => dATP/dGTP/dCTP/dUTP (M00053)
  Pyrimidine deoxyribonucleotide biosynthesis, UDP => dTTP (M00938)
